Brucella melitensis 16M (ModelSEED/ProjectNotebooks): Propanoate metabolism
Organism: Brucella melitensis
5 reactions and 4 genes.
The model file names no subsystems; reactions are grouped by the subsystem or pathway that their identifiers have in BiGG, VMH, KEGG or MetaCyc, so a group may be only a fragment of its pathway.

1. Propanoate:CoA ligase (AMP-forming) (rxn00986), EC 6.2.1.1, 6.2.1.17
   PPi + Propinol adenylate → ATP + Propionate + H+  (cytosol)
   Genes: peg_306 or peg_238

2. ATP:acetate phosphotransferase (rxn00985), EC 2.7.2.1, 2.7.2.15
   ATP + Propionate + H+ ⇌ Propionyl phosphate + ADP  (cytosol)
   Genes: peg_2940

3. Propanoate:CoA ligase (ADP-forming) (rxn00669), EC 6.2.1.13
   CoA + ATP + Propionate ⇌ Propionyl-CoA + Phosphate + ADP  (cytosol)
   Genes: peg_306 or peg_238

4. Glycerone-phosphate phospho-lyase (rxn00748), EC 4.2.3.3
   Glycerone-phosphate → 2-Oxopropanal + Phosphate + H+  (cytosol)
   Genes: peg_2311

5. Propinol adenylate:CoA ligase (AMP-forming) (rxn00675), EC 6.2.1.1, 6.2.1.17
   CoA + Propinol adenylate → Propionyl-CoA + AMP  (cytosol)
   Genes: peg_306 or peg_238